Alanine, aspartate and glutamate metabolism in an organism or community that the file does not name
Subsystem of model_spneumoniaeR6 (BioSystemsUM/BioISO), a genome-scale metabolic model of an organism or community that the file does not name. It holds 15 reactions and 16 genes.

reaction | equation | compartment | EC | gene rule | PMID
2-Oxoglutarate+NH3+NADPH+H+=>L-Glutamate+NADP++H2O | 2-Oxoglutarate + H+ + NH3 + NADPH => H2O + NADP+ + L-Glutamate | cytoplasmic | 1.4.1.13, 1.4.1.3, 1.4.1.4 | gdhA | -
L-Alanine+2-Oxoglutarate<=>Pyruvate+L-Glutamate | 2-Oxoglutarate + L-Alanine <=> Pyruvate + L-Glutamate | cytoplasmic | 2.6.1.2 | aspC | -
Oxaloacetate+L-Glutamate=>L-Aspartate+2-Oxoglutarate | Oxaloacetate + L-Glutamate => 2-Oxoglutarate + L-Aspartate | cytoplasmic | 2.6.1.1 | spr1404 or aspC or aspB | -
ATP+L-Citrulline+L-Aspartate=>AMP+Diphosphate+N-(L-Arginino)succinate | L-Citrulline + L-Aspartate + ATP => AMP + N-(L-Arginino)succinate + Diphosphate | cytoplasmic | 6.3.4.5 | argG | -
N-(L-Arginino)succinate=>Fumarate+L-Arginine | N-(L-Arginino)succinate => L-Arginine + Fumarate | cytoplasmic | 4.3.2.1 | argH | -
GTP+IMP+L-Aspartate=>GDP+Orthophosphate+N6-(1,2-Dicarboxyethyl)-AMP | L-Aspartate + GTP + IMP => N6-(1,2-Dicarboxyethyl)-AMP + Orthophosphate + GDP | cytoplasmic | 6.3.4.4 | purA | -
N6-(1,2-Dicarboxyethyl)-AMP=>Fumarate+AMP | N6-(1,2-Dicarboxyethyl)-AMP => AMP + Fumarate | cytoplasmic | 4.3.2.2 | purB | -
Carbamoylphosphate+L-Aspartate=>Orthophosphate+N-Carbamoyl-L-aspartate | L-Aspartate + Carbamoyl phosphate => N-Carbamoyl-L-aspartate + Orthophosphate | cytoplasmic | 2.1.3.2 | carB | -
ATP+L-Aspartate+NH3=>AMP+Diphosphate+L-Asparagine | L-Aspartate + NH3 + ATP => AMP + L-Asparagine + Diphosphate | cytoplasmic | 6.3.1.1, 6.3.5.4 | asnA | -
L-Asparagine+H2O=>L-Aspartate+NH3 | H2O + L-Asparagine => L-Aspartate + NH3 | cytoplasmic | 3.5.1.1, 3.5.1.38, 3.5.5.4 | ansB | -
ATP+L-Glutamate+NH3=>ADP+Orthophosphate+L-Glutamine | NH3 + ATP + L-Glutamate => L-Glutamine + Orthophosphate + ADP | cytoplasmic | 6.3.1.2 | glnA | -
L-Glutamine+5-Phospho-alpha-D-ribose1-diphosphate+H2O=>5-Phosphoribosylamine+Diphosphate+L-Glutamate | H2O + 5-Phospho-alpha-D-ribose 1-diphosphate + L-Glutamine => 5-Phosphoribosylamine + L-Glutamate + Diphosphate | cytoplasmic | 2.4.2.14 | purF | -
L-Glutamate+NH3=>L-Glutamine+H2O | NH3 + L-Glutamate => H2O + L-Glutamine | cytoplasmic | 1.4.1.13, 1.4.7.1, 3.5.1.2, 3.5.1.38, 6.3.5.4, 6.3.5.5 | spr0789 or carA or carB | -
L-Glutamine+beta-D-Fructose6-phosphate=>L-Glutamate+D-Glucosamine6-phosphate | beta-D-Fructose 6-phosphate + L-Glutamine => D-Glucosamine 6-phosphate + L-Glutamate | cytoplasmic | 2.6.1.16 | glmS | -
2ATP+L-Glutamine+HCO3-+H2O+H+=>2ADP+Orthophosphate+L-Glutamate+Carbamoylphosphate | H2O + H+ + 2 ATP + L-Glutamine + HCO3- => Orthophosphate + 2 ADP + Carbamoyl phosphate + L-Glutamate | cytoplasmic | 6.3.5.5 | (carB and carA) or carB | -

Genes: gdhA, ansB, argG, purA, carB, purF, aspC, spr1404, aspB, purB, argH, glnA, glmS, carA, spr0789, asnA